Glycerophospholipid metabolism - Acinetobacter sp. P1332
KEGG pathway acpz00564
Organism: Acinetobacter sp. P1332 (Prokaryotes > Bacteria > other Gammaproteobacteria > Acinetobacter)
Genes are placed on KEGG's reference pathway by orthology. The organism may not use every step.
Only part of this genome's gene assignments is listed here.
Class: Metabolism > Lipid metabolism

Reactions:
Phosphatidylserine => Phosphatidylethanolamine. Phosphatidylserine <=> Phosphatidylethanolamine + CO2 (R02055, EC 4.1.1.65). Catalysed by phosphatidylserine decarboxylase: asd (ACFN7Z_00425).
sn-Glycero-3-phosphocholine => sn-Glycerol 3-phosphate + Choline. sn-Glycero-3-phosphocholine + H2O <=> Choline + sn-Glycerol 3-phosphate (R01030, EC 3.1.4.46). Catalysed by glycerophosphoryl diester phosphodiesterase: ACFN7Z_04420.
sn-Glycerol 3-phosphate <=> Glycerone phosphate. sn-Glycerol 3-phosphate + FAD <=> Glycerone phosphate + FADH2 (R00848, EC 1.1.5.3). Catalysed by glycerol-3-phosphate dehydrogenase: glpD (ACFN7Z_11625).
sn-Glycerol 3-phosphate => 1-Acyl-sn-glycerol 3-phosphate. sn-Glycerol 3-phosphate + Acyl-CoA <=> 1-Acyl-sn-glycerol 3-phosphate + CoA (R00851, EC 2.3.1.15). Catalysed by glycerol-3-phosphate O-acyltransferase: plsB (ACFN7Z_01900).
Ethanolamine <=> Acetaldehyde. Ethanolamine <=> Acetaldehyde + Ammonia (R00749, EC 4.3.1.7). Catalysed by ethanolamine ammonia-lyase small subunit: eutC (ACFN7Z_07300).
sn-Glycero-3-phosphoethanolamine => Ethanolamine + sn-Glycerol 3-phosphate. sn-Glycero-3-phosphoethanolamine + H2O <=> Ethanolamine + sn-Glycerol 3-phosphate (R01470, EC 3.1.4.46). Catalysed by glycerophosphoryl diester phosphodiesterase: ACFN7Z_04420.
CDP-diacylglycerol => Phosphatidylglycerophosphate. CDP-diacylglycerol + sn-Glycerol 3-phosphate <=> CMP + Phosphatidylglycerophosphate (R01801, EC 2.7.8.5). Catalysed by CDP-diacylglycerol---glycerol-3-phosphate 3-phosphatidyltransferase: pgsA (ACFN7Z_15930).

Modules complete in this genome:
Phosphatidylethanolamine (PE) biosynthesis, PA => PS => PE (M00093)
